Cardiolipin Biosynthesis CL(16:0/18:0/18:1(9Z)/18:1(11Z)) (SMP0083566, PW084584)

Organism: Caenorhabditis elegans
Category: Metabolic

Description
Cardiolipin (CL) is an important component of the inner mitochondrial membrane where it constitutes about 20% of the total lipid composition. It is essential for the optimal function of numerous enzymes that are involved in mitochondrial energy metabolism (Wikipedia). Cardiolipin biosynthesis occurs mainly in the mitochondria, but there also exists an alternative synthesis route for CDP-diacylglycerol that takes place in the endoplasmic reticulum. This second route may supplement this pathway. All membrane-localized enzymes are coloured dark green in the image. First, dihydroxyacetone phosphate (or glycerone phosphate) from glycolysis is used by the cytosolic enzyme glycerol-3-phosphate dehydrogenase [NAD(+)] to synthesize sn-glycerol 3-phosphate. Second, the mitochondrial outer membrane enzyme glycerol-3-phosphate acyltransferase esterifies an acyl-group to the sn-1 position of sn-glycerol 3-phosphate to form 1-acyl-sn-glycerol 3-phosphate (lysophosphatidic acid or LPA). Third, the enzyme 1-acyl-sn-glycerol-3-phosphate acyltransferase converts LPA into phosphatidic acid (PA or 1,2-diacyl-sn-glycerol 3-phosphate) by esterifying an acyl-group to the sn-2 position of the glycerol backbone. PA is then transferred to the inner mitochondrial membrane to continue cardiolipin synthesis. Fourth, magnesium-dependent phosphatidate cytidylyltransferase catalyzes the conversion of PA into CDP-diacylglycerol. Fifth, CDP-diacylglycerol--glycerol-3-phosphate 3-phosphatidyltransferase synthesizes phosphatidylglycerophosphate (PGP). Sixth, phosphatidylglycerophosphatase and protein-tyrosine phosphatase dephosphorylates PGP to form phosphatidylglycerol (PG). Last, cardiolipin synthase catalyzes the synthesis of cardiolipin by transferring a phosphatidyl group from a second CDP-diacylglycerol to PG.

Reactions and transport
1. NADH + Dihydroxyacetone phosphate + Hydrogen Ion => NAD + Glycerol 3-phosphate; enzyme: Glycerol-3-phosphate dehydrogenase [NAD(+)], cytoplasmic (gpdh-2)
2. Palmityl-CoA + Glycerol 3-phosphate => Coenzyme A + LPA(16:0/0:0); enzyme: Probable glycerol-3-phosphate acyltransferase, mitochondrial (acl-6)
3. Stearoyl-CoA + LPA(16:0/0:0) => Coenzyme A + PA(16:0/18:0); enzyme: Putative 1-acyl-sn-glycerol-3-phosphate acyltransferase acl-1 (acl-1)
4. Transport: PA(16:0/18:0) [Mitochondrial Outer Membrane] => PA(16:0/18:0) [Mitochondrial Inner Membrane]
5. Cytidine triphosphate + PA(16:0/18:0) => CDP-DG(16:0/18:0) + Pyrophosphate; enzyme: Phosphatidate cytidylyltransferase (cdgs-1); EC 2.7.7.41
6. CDP-DG(16:0/18:0) + Glycerol 3-phosphate => Cytidine monophosphate + PGP(16:0/18:0); enzyme: CDP-diacylglycerol--glycerol-3-phosphate 3-phosphatidyltransferase (pgs-1); EC 2.7.8.5
7. Water + PGP(16:0/18:0) => PG(16:0/18:0) + Phosphate; enzyme: Uncharacterized protein (F13D11.3)
8. CDP-DG(18:1(9Z)/18:1(11Z)) + PG(16:0/18:0) => Cytidine monophosphate + CL(16:0/18:0/18:1(9Z)/18:1(11Z)); enzyme: Probable cardiolipin synthase (CMP-forming) (crls-1)

Linked pathways
Glycolysis via Dihydroxyacetone phosphate

Proteins
Probable glycerol-3-phosphate dehydrogenase 2 (gpdh-2, P34517); Probable cardiolipin synthase (CMP-forming) (crls-1, O01916); Uncharacterized protein (F13D11.3, Q19388); CDP-diacylglycerol--glycerol-3-phosphate 3-phosphatidyltransferase (pgs-1, Q9BL79); Phosphatidate cytidylyltransferase (cdgs-1, P53439); Putative 1-acyl-sn-glycerol-3-phosphate acyltransferase acl-1 (acl-1, Q93841); Probable glycerol-3-phosphate acyltransferase, mitochondrial (acl-6, Q22949)

Metabolites
CDP-DG(16:0/18:0); CDP-DG(18:1(9Z)/18:1(11Z)); CL(16:0/18:0/18:1(9Z)/18:1(11Z)); Coenzyme A; Cytidine monophosphate; Cytidine triphosphate; Dihydroxyacetone phosphate; Glycerol 3-phosphate; Hydrogen Ion; LPA(16:0/0:0); NAD; NADH; PA(16:0/18:0); PG(16:0/18:0); PGP(16:0/18:0); Palmityl-CoA; Phosphate; Pyrophosphate; Stearoyl-CoA; Water

References
PMID 22409430, PMID 28978773, PMID 26121959